Streptomycin biosynthesis - Bifidobacterium longum subsp. infantis ATCC 15697 (JGI)
KEGG pathway bln00521
Organism: Bifidobacterium longum subsp. infantis ATCC 15697 (JGI) (Prokaryotes > Bacteria > Actinomycetota > Bifidobacterium)
Projected from a reference pathway through KEGG orthologs, so not all of it need apply to this organism.
Class: Metabolism > Biosynthesis of other secondary metabolites

## Reactions
dTDP-glucose => dTDP-4-oxo-6-deoxy-D-glucose. dTDP-glucose <=> dTDP-4-oxo-6-deoxy-D-glucose + H2O (R06513, EC 4.2.1.46). Catalysed by dTDP-glucose 4,6-dehydratase: Blon_2390.
D-Glucose 1-phosphate <=> D-Glucose 6-phosphate (R08639, EC 5.4.2.2). Catalysed by phosphoglucomutase: Blon_2184.
1D-myo-Inositol 3-phosphate => myo-Inositol. 1D-myo-Inositol 3-phosphate + H2O <=> myo-Inositol + Orthophosphate (R01187, EC 3.1.3.25). Catalysed by myo-inositol-1(or 4)-monophosphatase: Blon_2126.
D-Glucose => D-Glucose 6-phosphate. ATP + D-Glucose <=> ADP + D-Glucose 6-phosphate (R00299, EC 2.7.1.2). Catalysed by glucokinase: Blon_0565, Blon_0644, Blon_0879, Blon_2401.
